metaCycRxns (SysBioChalmers/RAVEN): 4-oxopentanoate degradation
Organism: an organism or community that the file does not name
9 reactions.

1. RXN-19192, EC 6.2.1.2
   ATP + CoA + 4-hydroxypentanoate => AMP + 4-hydroxypentanoyl-CoA + PPi

2. RXN-19187
   ATP + 4-hydroxypentanoyl-CoA => ADP + 4-(phosphooxy)pentanoyl-CoA + H+

3. RXN-19188
   4-(phosphooxy)pentanoyl-CoA => 3-pentenoyl-CoA + Phosphate

4. RXN-19189
   3-pentenoyl-CoA <=> Pent-2-enoyl-CoA

5. RXN-19190
   Pent-2-enoyl-CoA + H2O => (3R)-3-hydroxypentanoyl-CoA

6. RXN-12560, EC 1.1.1.36
   (3R)-3-hydroxypentanoyl-CoA + NADP => 3-oxopentanoyl-CoA + NADPH + H+
   Evidence: PMID 14004466

7. RXN-12561, EC 2.3.1.16
   CoA + 3-oxopentanoyl-CoA => Acetyl-CoA + Propionyl-CoA
   Evidence: PMID 21707101

8. RXN-19185, EC 6.2.1.2
   ATP + CoA + 3-acetylpropionic acid => AMP + 4-oxopentanoyl-CoA + PPi

9. RXN-19186
   4-oxopentanoyl-CoA + NADH-P-OR-NOP + H+ => 4-hydroxypentanoyl-CoA + NAD(P)+